Pathway: Ether lipid metabolism - Sphingopyxis sp. EG6
KEGG pathway speg00565
Organism: Sphingopyxis sp. EG6 (Prokaryotes > Bacteria > Alphaproteobacteria > Sphingopyxis)
Projected from a reference pathway through KEGG orthologs, so not all of it need apply to this organism.
Only part of this genome's gene assignments is listed here.
Class: Metabolism > Lipid metabolism

Reactions:
* O-1-Alk-1-enyl-2-acyl-sn-glycero-3-phosphoethanolamine => 1-(1-Alkenyl)-sn-glycero-3-phosphoethanolamine. O-1-Alk-1-enyl-2-acyl-sn-glycero-3-phosphoethanolamine + H2O <=> 1-(1-Alkenyl)-sn-glycero-3-phosphoethanolamine + Carboxylate (R07379, EC 3.1.1.4). Catalysed by TAG lipase / steryl ester hydrolase / phospholipase A2 / LPA acyltransferase: SPYCW_2697.
* 1-Radyl-2-acyl-sn-glycero-3-phosphocholine => 1-Organyl-2-lyso-sn-glycero-3-phosphocholine. 1-Radyl-2-acyl-sn-glycero-3-phosphocholine + H2O <=> 1-Organyl-2-lyso-sn-glycero-3-phosphocholine + Carboxylate (R07387, EC 3.1.1.4). Catalysed by TAG lipase / steryl ester hydrolase / phospholipase A2 / LPA acyltransferase: SPYCW_2697.
